# Ribosome biogenesis in eukaryotes - Halanaeroarchaeum sulfurireducens M27-SA2
KEGG pathway hsf03008
Organism: Halanaeroarchaeum sulfurireducens M27-SA2 (Prokaryotes > Archaea > Methanobacteriota > Halanaeroarchaeum)
Genes are placed on KEGG's reference pathway by orthology. The organism may not use every step.
Class: Genetic Information Processing > Translation

Ribosomes are the cellular factories responsible for making proteins. In eukaryotes, ribosome biogenesis involves the production and correct assembly of four rRNAs and about 80 ribosomal proteins. It requires hundreds of factors not present in the mature particle. In the absence of these proteins, ribosome biogenesis is stalled and cell growth is terminated even under optimal growth conditions. The primary pre-rRNA transcript is assembled into the 90S pre-ribosome, which contains both 40S and 60S assembly factors. Within this complex, the pre-rRNA is cleaved. pre-60S ribosomes are subjected to several sequential processing steps in the nucleoplasm involving numerous assembly intermediates before it is exported to the cytoplasm and matured into the 60S ribosomal subunit. The pre-40S ribosome is matured to the small ribosomal subunit in the cytoplasm by cleavage.

## Genes
nop56_58 (HLASA_1601): nucleolar protein-like protein [K14564]
nop10p (HLASA_0801): Zn-ribbon RNA-binding protein [K11130]
HLASA_1772: ribonuclease P protein component 1 [K03538; EC 3.1.26.5]
HLASA_1586: ribonuclease P protein subunit RPP14 [K03537; EC 3.1.26.5]
HLASA_1585: ribonuclease P protein subunit RPP30 [K03539; EC 3.1.26.5]
gbp (HLASA_0408): GTP-binding protein [K06943]
HLASA_2131: NMD3 family protein [K07562]
HLASA_2148: translation initiation factor IF-6 [K03264]
HLASA_1588: RNA-associated protein [K14574]
HLASA_1536: putative nucleotide kinase [K18532; EC 2.7.4.3]
HLASA_2075: serine/threonine protein kinase [K07178; EC 2.7.11.1]
HLASA_0538: serine/threonine protein kinase [K07179; EC 2.7.11.1]
